EMBL GEMs Corynebacterium variabile DSM 44702: Membrane Lipid Metabolism
Organism: Corynebacterium variabile DSM 44702
36 reactions and 16 genes.
The model file names no subsystems; reactions are grouped by the subsystem or pathway that their identifiers have in BiGG, VMH, KEGG or MetaCyc, so a group may be only a fragment of its pathway.

1. Acetyl-CoA C-acyltransferase (decanoyl-CoA) (r), EC 2.3.1.9
   3-Oxododecanoyl-CoA + CoA -> Acetyl-CoA + Decanoyl-CoA (n-C10:0CoA)  (cytosol)
   Genes: WP_014008830.1 or WP_014009776.1

2. Acetyl-CoA C-acetyltransferase, EC 2.3.1.9
   2 Acetyl-CoA <-> Acetoacetyl-CoA + CoA  (cytosol)
   Genes: WP_014008830.1 or WP_014009433.1 or WP_014009776.1 or CVA01_RS10730 [WP_014011401_1] or WP_041629883.1

3. 3-hydroxyacyl-CoA dehydrogenase (acetoacetyl-CoA), EC 1.1.1.35
   Acetoacetyl-CoA + H+ + NADH <-> (S)-3-Hydroxybutanoyl-CoA + NAD+  (cytosol)
   Genes: WP_014009577.1 or WP_041629827.1

4. 3-hydroxyacyl-CoA dehydratase (3-hydroxybutanoyl-CoA), EC 4.2.1.55
   (S)-3-Hydroxybutanoyl-CoA <-> Crotonoyl-CoA + H2O  (cytosol)
   Genes: WP_014009184.1 or CVA01_RS00725 [WP_014010444_1] or WP_041630401.1

5. Acyl-CoA dehydrogenase (butanoyl-CoA), EC 1.3.99.3
   Butanoyl-CoA + FAD <-> Crotonoyl-CoA + FADH2  (cytosol)
   Genes: WP_014009042.1 or WP_014009043.1 or CVA01_RS05115 [WP_014009656_1] or WP_014010603.1 or WP_014011149.1 or CVA01_RS00555 [WP_041630087_1]

6. 3-ketoacyl-CoA thiolase, EC 2.3.1.9
   Acetoacetyl-CoA + CoA -> 2 Acetyl-CoA  (cytosol)
   Genes: WP_014009776.1

7. Acetyl-CoA C-acyltransferase (butanoyl-CoA) (r), EC 2.3.1.9
   Acetyl-CoA + Butanoyl-CoA <-> 3-Oxohexanoyl-CoA + CoA  (cytosol)
   Genes: WP_014008830.1 or WP_014009433.1 or WP_014009776.1

8. 3-hydroxyacyl-CoA dehydrogenase (3-oxohexanoyl-CoA), EC 1.1.1.35
   3-Oxohexanoyl-CoA + H+ + NADH <-> (S)-3-Hydroxyhexanoyl-CoA + NAD+  (cytosol)
   Genes: WP_014009577.1 or WP_041629827.1

9. 3-hydroxyacyl-CoA dehydratase (3-hydroxyhexanoyl-CoA), EC 4.2.1.74
   (S)-3-Hydroxyhexanoyl-CoA <-> H2O + Trans-Hex-2-enoyl-CoA  (cytosol)
   Genes: WP_014009184.1 or CVA01_RS00725 [WP_014010444_1] or WP_041630401.1

10. Acyl-CoA dehydrogenase (hexanoyl-CoA), EC 1.3.99.3
   FAD + Hexanoyl-CoA (n-C6:0CoA) <-> FADH2 + Trans-Hex-2-enoyl-CoA  (cytosol)
   Genes: WP_014009042.1 or WP_014009043.1 or CVA01_RS05115 [WP_014009656_1] or WP_014010603.1 or WP_014011149.1 or CVA01_RS00555 [WP_041630087_1]

11. Acetyl-CoA C-acyltransferase (hexanoyl-CoA) (r), EC 2.3.1.9
   Acetyl-CoA + Hexanoyl-CoA (n-C6:0CoA) <-> 3-Oxooctanoyl-CoA + CoA  (cytosol)
   Genes: WP_014008830.1 or WP_014009776.1

12. 3-hydroxyacyl-CoA dehydrogenase (3-oxooctanoyl-CoA), EC 1.1.1.35
   3-Oxooctanoyl-CoA + H+ + NADH <-> (S)-3-Hydroxyoctanoyl-CoA + NAD+  (cytosol)
   Genes: WP_014009577.1 or WP_041629827.1

13. 3-hydroxyacyl-CoA dehydratase (3-hydroxyoctanoyl-CoA), EC 4.2.1.74
   (S)-3-Hydroxyoctanoyl-CoA <-> H2O + Trans-Oct-2-enoyl-CoA  (cytosol)
   Genes: WP_014009184.1 or CVA01_RS00725 [WP_014010444_1] or WP_041630401.1

14. Acyl-CoA dehydrogenase (octanoyl-CoA), EC 1.3.99.3
   FAD + Octanoyl-CoA (n-C8:0CoA) <-> FADH2 + Trans-Oct-2-enoyl-CoA  (cytosol)
   Genes: WP_014009042.1 or WP_014009043.1 or CVA01_RS05115 [WP_014009656_1] or WP_014011149.1 or CVA01_RS00555 [WP_041630087_1]

15. Acetyl-CoA C-acyltransferase (octanoyl-CoA) (r), EC 2.3.1.9
   Acetyl-CoA + Octanoyl-CoA (n-C8:0CoA) <-> 3-Oxodecanoyl-CoA + CoA  (cytosol)
   Genes: WP_014008830.1 or WP_014009776.1

16. 3-hydroxyacyl-CoA dehydrogenase (3-oxodecanoyl-CoA), EC 1.1.1.35
   3-Oxodecanoyl-CoA + H+ + NADH <-> (S)-3-Hydroxydecanoyl-CoA + NAD+  (cytosol)
   Genes: WP_014009577.1 or WP_041629827.1

17. 3-hydroxyacyl-CoA dehydratase (3-hydroxydecanoyl-CoA), EC 4.2.1.74
   (S)-3-Hydroxydecanoyl-CoA <-> Trans-Dec-2-enoyl-CoA + H2O  (cytosol)
   Genes: WP_014009184.1 or CVA01_RS00725 [WP_014010444_1] or WP_041630401.1

18. Acyl-CoA dehydrogenase (decanoyl-CoA), EC 1.3.99.3
   Decanoyl-CoA (n-C10:0CoA) + FAD <-> Trans-Dec-2-enoyl-CoA + FADH2  (cytosol)
   Genes: WP_014009042.1 or WP_014009043.1 or CVA01_RS05115 [WP_014009656_1] or WP_014011149.1 or CVA01_RS00555 [WP_041630087_1]

19. Acetyl-CoA C-acyltransferase (dodecanoyl-CoA) (r), EC 2.3.1.9
   Acetyl-CoA + Dodecanoyl-CoA (n-C12:0CoA) <-> 3-Oxotetradecanoyl-CoA + CoA  (cytosol)
   Genes: WP_014008830.1 or WP_014009776.1

20. 3-hydroxyacyl-CoA dehydrogenase (3-oxotetradecanoyl-CoA), EC 1.1.1.35
   3-Oxotetradecanoyl-CoA + H+ + NADH <-> (S)-3-Hydroxytetradecanoyl-CoA + NAD+  (cytosol)
   Genes: WP_014009577.1 or WP_041629827.1

21. 3-hydroxyacyl-CoA dehydratase (3-hydroxytetradecanoyl-CoA), EC 4.2.1.74
   (S)-3-Hydroxytetradecanoyl-CoA <-> H2O + Trans-Tetradec-2-enoyl-CoA  (cytosol)
   Genes: WP_014009184.1 or CVA01_RS00725 [WP_014010444_1] or WP_041630401.1

22. Acyl-CoA dehydrogenase (tetradecanoyl-CoA), EC 1.3.99.3
   FAD + Tetradecanoyl-CoA (n-C14:0CoA) <-> FADH2 + Trans-Tetradec-2-enoyl-CoA  (cytosol)
   Genes: WP_014009042.1 or WP_014009043.1 or CVA01_RS05115 [WP_014009656_1] or WP_014011149.1 or CVA01_RS00555 [WP_041630087_1]

23. 3-cis-2-trans-enoyl-CoA isomerase, EC 5.3.3.8
   Tetradecenoyl-CoA (n-C14:1CoA) <-> Trans-Tetradec-2-enoyl-CoA  (cytosol)
   Genes: WP_014009184.1 or CVA01_RS00725 [WP_014010444_1]

24. Acetyl-CoA C-acyltransferase (tetradecanoyl-CoA) (r), EC 2.3.1.9
   Acetyl-CoA + Tetradecanoyl-CoA (n-C14:0CoA) <-> 3-Oxohexadecanoyl-CoA + CoA  (cytosol)
   Genes: WP_014008830.1 or WP_014009776.1

25. 3-hydroxyacyl-CoA dehydrogenase (3-oxohexadecanoyl-CoA), EC 1.1.1.35
   3-Oxohexadecanoyl-CoA + H+ + NADH <-> (S)-3-Hydroxyhexadecanoyl-CoA + NAD+  (cytosol)
   Genes: WP_014009577.1 or WP_041629827.1

26. 3-hydroxyacyl-CoA dehydratase (3-hydroxyhexadecanoyl-CoA), EC 4.2.1.74
   (S)-3-Hydroxyhexadecanoyl-CoA <-> H2O + Trans-Hexadec-2-enoyl-CoA  (cytosol)
   Genes: WP_014009184.1 or CVA01_RS00725 [WP_014010444_1] or WP_041630401.1

27. Acyl-CoA dehydrogenase (hexadecanoyl-CoA), EC 1.3.99.3
   FAD + Palmitoyl-CoA (n-C16:0CoA) <-> FADH2 + Trans-Hexadec-2-enoyl-CoA  (cytosol)
   Genes: WP_014009042.1 or WP_014009043.1 or CVA01_RS05115 [WP_014009656_1] or WP_014011149.1 or CVA01_RS00555 [WP_041630087_1]

28. 3-cis-2-trans-enoyl-CoA isomerase, EC 5.3.3.8
   Hexadecenoyl-CoA (n-C16:1CoA) <-> Trans-Hexadec-2-enoyl-CoA  (cytosol)
   Genes: WP_014009184.1 or CVA01_RS00725 [WP_014010444_1]

29. Acetyl-CoA acyltransferase (hexadecanoyl-CoA), (r)
   3-Oxooctadecanoyl-CoA + CoA <-> Acetyl-CoA + Palmitoyl-CoA (n-C16:0CoA)  (cytosol)
   Genes: WP_014008830.1 or WP_014009776.1

30. Acyl-CoA dehydrogenase (dodecanoyl-CoA), EC 1.3.99.3
   Dodecanoyl-CoA (n-C12:0CoA) + FAD -> Trans-Dodec-2-enoyl-CoA + FADH2  (cytosol)
   Genes: WP_014009042.1 or WP_014009043.1 or CVA01_RS05115 [WP_014009656_1] or WP_014011149.1 or CVA01_RS00555 [WP_041630087_1]

31. 3-hydroxyacyl-CoA dehydratase (3-hydroxydodecanoyl-CoA), EC 4.2.1.74
   (S)-3-Hydroxydodecanoyl-CoA <-> Trans-Dodec-2-enoyl-CoA + H2O  (cytosol)
   Genes: WP_014009184.1 or CVA01_RS00725 [WP_014010444_1] or WP_041630401.1

32. Acyl-CoA dehydrogenase (octadecanoyl-CoA)
   FAD + Stearoyl-CoA (n-C18:0CoA) <-> FADH2 + Trans-Octadec-2-enoyl-CoA  (cytosol)
   Genes: WP_014009042.1 or WP_014009043.1 or CVA01_RS05115 [WP_014009656_1] or WP_014011149.1 or CVA01_RS00555 [WP_041630087_1]

33. 3-cis-2-trans-enoyl-CoA isomerase, EC 5.3.3.8
   Octadecenoyl-CoA (n-C18:1CoA) <-> Trans-Octadec-2-enoyl-CoA  (cytosol)
   Genes: WP_014009184.1 or CVA01_RS00725 [WP_014010444_1]

34. 3-hydroxyacyl-CoA dehydratase (3-hydroxyoctadecanoyl-CoA), EC 4.2.1.134
   (S)-3-Hydroxyoctadecanoyl-CoA <-> H2O + Trans-Octadec-2-enoyl-CoA  (cytosol)
   Genes: WP_014009184.1 or CVA01_RS00725 [WP_014010444_1]

35. 3-hydroxyacyl-CoA dehydrogenase (3-oxododecanoyl-CoA), EC 1.1.1.35
   3-Oxododecanoyl-CoA + H+ + NADH <-> (S)-3-Hydroxydodecanoyl-CoA + NAD+  (cytosol)
   Genes: WP_014009577.1 or WP_041629827.1

36. 3-hydroxyacyl-CoA dehydrogenase (3-oxooctadecanoyl-CoA), peroxisomal, EC 1.1.1.35
   3-Oxooctadecanoyl-CoA + H+ + NADH <-> (S)-3-Hydroxyoctadecanoyl-CoA + NAD+  (cytosol)
   Genes: WP_014009577.1 or WP_041629827.1